One subsystem of Geobacter metallireducens GS-15 (matthiaskoenig/cy3sbml), a genome-scale metabolic model of Geobacter metallireducens GS-15: 118 reactions.
The model file names no subsystems; reactions are grouped by the subsystem or pathway that their identifiers have in BiGG, VMH, KEGG or MetaCyc, so a group may be only a fragment of its pathway.

- Acetoacetyl-ACP + NADPH + H+ ⇌ (3R)-3-Hydroxyacyl-[acyl-carrier protein] + NADP+ in the cytosol. 3-oxoacyl-[acyl-carrier-protein] reductase (n-C4:0) (EC 1.1.1.100), no gene assigned.
- (3R)-3-Hydroxyacyl-[acyl-carrier protein] → H2O + But-2-enoyl-[acyl-carrier protein] in the cytosol. 3-hydroxyacyl-[acyl-carrier-protein] dehydratase (n-C4:0) (EC 4.2.1.58), no gene assigned.
- H+ + But-2-enoyl-[acyl-carrier protein] + NADH → Butyryl-ACP (n-C4:0ACP) + NAD+ in the cytosol. enoyl-[acyl-carrier-protein] reductase (NADH) (n-C4:0) (EC 2.3.1.-), no gene assigned.
- H+ + Butyryl-ACP (n-C4:0ACP) + Malonyl-[acyl-carrier protein] → acyl carrier protein + CO2 + 3-Oxohexanoyl-[acyl-carrier protein] in the cytosol. 3-oxoacyl-[acyl-carrier-protein] synthase (n-C6:0) (EC 2.3.1.86), no gene assigned.
- 3-Oxohexanoyl-[acyl-carrier protein] + NADPH + H+ ⇌ NADP+ + (R)-3-Hydroxyhexanoyl-[acyl-carrier protein] in the cytosol. 3-oxoacyl-[acyl-carrier-protein] reductase (n-C6:0) (EC 1.1.1.100, 2.3.1.-, 2.3.1.85), no gene assigned.
- (R)-3-Hydroxyhexanoyl-[acyl-carrier protein] → H2O + trans-Hex-2-enoyl-[acyl-carrier protein] in the cytosol. 3-hydroxyacyl-[acyl-carrier-protein] dehydratase (n-C6:0) (EC 2.3.1.-, 2.3.1.85, 2.3.1.86), no gene assigned.
- H+ + NADH + trans-Hex-2-enoyl-[acyl-carrier protein] → Hexanoyl-ACP (n-C6:0ACP) + NAD+ in the cytosol. enoyl-[acyl-carrier-protein] reductase (NADH) (n-C6:0) (EC 2.3.1.-), no gene assigned.
- Hexanoyl-ACP (n-C6:0ACP) + H+ + Malonyl-[acyl-carrier protein] → acyl carrier protein + 3-Oxooctanoyl-[acyl-carrier protein] + CO2 in the cytosol. 3-oxoacyl-[acyl-carrier-protein] synthase (n-C8:0) (EC 2.3.1.86), no gene assigned.
- NADPH + H+ + 3-Oxooctanoyl-[acyl-carrier protein] ⇌ (R)-3-Hydroxyoctanoyl-[acyl-carrier protein] + NADP+ in the cytosol. 3-oxoacyl-[acyl-carrier-protein] reductase (n-C8:0) (EC 1.1.1.100, 2.3.1.-, 2.3.1.85), no gene assigned.
- (R)-3-Hydroxyoctanoyl-[acyl-carrier protein] → H2O + trans-Oct-2-enoyl-[acyl-carrier protein] in the cytosol. 3-hydroxyacyl-[acyl-carrier-protein] dehydratase (n-C8:0) (EC 2.3.1.-, 2.3.1.85, 2.3.1.86), no gene assigned.
- trans-Oct-2-enoyl-[acyl-carrier protein] + H+ + NADH → NAD+ + Octanoyl-ACP (n-C8:0ACP) in the cytosol. enoyl-[acyl-carrier-protein] reductase (NADH) (n-C8:0) (EC 2.3.1.-), no gene assigned.
- H+ + Octanoyl-ACP (n-C8:0ACP) + Malonyl-[acyl-carrier protein] → 3-Oxodecanoyl-[acyl-carrier protein] + acyl carrier protein + CO2 in the cytosol. 3-oxoacyl-[acyl-carrier-protein] synthase (n-C10:0) (EC 2.3.1.86), no gene assigned.
- 3-Oxodecanoyl-[acyl-carrier protein] + NADPH + H+ ⇌ (R)-3-Hydroxydecanoyl-[acyl-carrier protein] + NADP+ in the cytosol. 3-oxoacyl-[acyl-carrier-protein] reductase (n-C10:0) (EC 1.1.1.100, 2.3.1.-, 2.3.1.85), no gene assigned.
- (R)-3-Hydroxydecanoyl-[acyl-carrier protein] → H2O + trans-Dec-2-enoyl-[acyl-carrier protein] in the cytosol. 3-hydroxyacyl-[acyl-carrier-protein] dehydratase (n-C10:0) (EC 2.3.1.-, 2.3.1.85, 2.3.1.86), no gene assigned.
- H+ + NADH + trans-Dec-2-enoyl-[acyl-carrier protein] → Decanoyl-ACP (n-C10:0ACP) + NAD+ in the cytosol. enoyl-[acyl-carrier-protein] reductase (NADH) (n-C10:0) (EC 2.3.1.-), no gene assigned.
- Decanoyl-ACP (n-C10:0ACP) + H+ + Malonyl-[acyl-carrier protein] → 3-Oxododecanoyl-[acyl-carrier protein] + acyl carrier protein + CO2 in the cytosol. 3-oxoacyl-[acyl-carrier-protein] synthase (n-C12:0) (EC 2.3.1.86), no gene assigned.
- 3-Oxododecanoyl-[acyl-carrier protein] + NADPH + H+ ⇌ (R)-3-Hydroxydodecanoyl-[acyl-carrier protein] + NADP+ in the cytosol. 3-oxoacyl-[acyl-carrier-protein] reductase (n-C12:0) (EC 1.1.1.100, 2.3.1.-, 2.3.1.85), no gene assigned.
- (R)-3-Hydroxydodecanoyl-[acyl-carrier protein] → H2O + trans-Dodec-2-enoyl-[acyl-carrier protein] in the cytosol. 3-hydroxyacyl-[acyl-carrier-protein] dehydratase (n-C12:0) (EC 2.3.1.-, 2.3.1.85, 2.3.1.86), no gene assigned.
- trans-Dodec-2-enoyl-[acyl-carrier protein] + H+ + NADH → NAD+ + Dodecanoyl-ACP (n-C12:0ACP) in the cytosol. enoyl-[acyl-carrier-protein] reductase (NADH) (n-C12:0) (EC 2.3.1.-), no gene assigned.
- H+ + Dodecanoyl-ACP (n-C12:0ACP) + Malonyl-[acyl-carrier protein] → 3-Oxotetradecanoyl-[acyl-carrier protein] + acyl carrier protein + CO2 in the cytosol. 3-oxoacyl-[acyl-carrier-protein] synthase (n-C14:0) (EC 2.3.1.86), no gene assigned.
- 3-Oxotetradecanoyl-[acyl-carrier protein] + NADPH + H+ ⇌ (R)-3-Hydroxytetradecanoyl-[acyl-carrier protein] + NADP+ in the cytosol. 3-oxoacyl-[acyl-carrier-protein] reductase (n-C14:0) (EC 1.1.1.100, 2.3.1.-, 2.3.1.85), no gene assigned.
- (R)-3-Hydroxytetradecanoyl-[acyl-carrier protein] → H2O + trans-Tetradec-2-enoyl-[acyl-carrier protein] in the cytosol. 3-hydroxyacyl-[acyl-carrier-protein] dehydratase (n-C14:0) (EC 2.3.1.-, 2.3.1.85, 2.3.1.86), no gene assigned.
- trans-Tetradec-2-enoyl-[acyl-carrier protein] + H+ + NADH → NAD+ + Myristoyl-ACP (n-C14:0ACP) in the cytosol. enoyl-[acyl-carrier-protein] reductase (NADH) (n-C14:0) (EC 2.3.1.-), no gene assigned.
- H+ + Myristoyl-ACP (n-C14:0ACP) + Malonyl-[acyl-carrier protein] → acyl carrier protein + 3-Oxohexadecanoyl-[acyl-carrier protein] + CO2 in the cytosol. 3-oxoacyl-[acyl-carrier-protein] synthase (n-C16:0) (EC 2.3.1.86), no gene assigned.
- 3-Oxohexadecanoyl-[acyl-carrier protein] + NADPH + H+ ⇌ R-3-hydroxypalmitoyl-[acyl-carrier protein] + NADP+ in the cytosol. 3-oxoacyl-[acyl-carrier-protein] reductase (n-C16:0) (EC 1.1.1.100, 2.3.1.-, 2.3.1.85), no gene assigned.
- R-3-hydroxypalmitoyl-[acyl-carrier protein] → H2O + trans-Hexadec-2-enoyl-[acyl-carrier protein] in the cytosol. 3-hydroxyacyl-[acyl-carrier-protein] dehydratase (n-C16:0) (EC 2.3.1.-, 2.3.1.85, 2.3.1.86), no gene assigned.
- H+ + NADH + trans-Hexadec-2-enoyl-[acyl-carrier protein] → NAD+ + Palmitoyl-ACP (n-C16:0ACP) in the cytosol. enoyl-[acyl-carrier-protein] reductase (NADH) (n-C16:0) (EC 1.3.1.9), no gene assigned.
- H+ + Palmitoyl-ACP (n-C16:0ACP) + Malonyl-[acyl-carrier protein] → acyl carrier protein + CO2 + 3-Oxooctadecanoyl-[acyl-carrier protein] in the cytosol. 3-oxoacyl-[acyl-carrier-protein] synthase (n-C18:0) (EC 2.3.1.41), no gene assigned.
- NADPH + H+ + 3-Oxooctadecanoyl-[acyl-carrier protein] ⇌ NADP+ + (R)-3-Hydroxyoctadecanoyl-[acyl-carrier protein] in the cytosol. 3-oxoacyl-[acyl-carrier-protein] reductase (n-C18:0) (EC 1.1.1.100), no gene assigned.
- (R)-3-Hydroxyoctadecanoyl-[acyl-carrier protein] → H2O + trans-octadec-2-enoyl-[acyl-carrier protein] in the cytosol. 3-hydroxyacyl-[acyl-carrier-protein] dehydratase (n-C18:0) (EC 2.3.1.-, 4.2.1.-, 4.2.1.61), no gene assigned.
- H+ + NADH + trans-octadec-2-enoyl-[acyl-carrier protein] → Octadecanoyl-ACP (n-C18:0ACP) + NAD+ in the cytosol. enoyl-[acyl-carrier-protein] reductase (NADH) (n-C18:0) (EC 1.3.1.9), no gene assigned.
- NADPH + H+ + trans-octadec-2-enoyl-[acyl-carrier protein] → Octadecanoyl-ACP (n-C18:0ACP) + NADP+ in the cytosol. enoyl-[acyl-carrier-protein] reductase (NADPH) (n-C18:0) (EC 1.3.1.10), no gene assigned.
- acyl carrier protein + tetradecanoate (n-C14:0) + ATP → Diphosphate + Myristoyl-ACP (n-C14:0ACP) + AMP in the cytosol. acyl-[acyl-carrier-protein] synthetase (n-C14:0) (EC 6.2.1.20), no gene assigned.
- H2O + Myristoyl-ACP (n-C14:0ACP) → acyl carrier protein + tetradecanoate (n-C14:0) + H+ in the cytosol. fatty-acyl-ACP hydrolase (EC 3.1.2.14), no gene assigned.
- acyl carrier protein + ATP + tetradecenoate (n-C14:1) → Diphosphate + cis-tetradec-7-enoyl-[acyl-carrier protein] (n-C14:1) + AMP in the cytosol. acyl-[acyl-carrier-protein] synthetase (n-C14:1) (EC 6.2.1.20), no gene assigned.
- H+ + cis-tetradec-7-enoyl-[acyl-carrier protein] (n-C14:1) + Malonyl-[acyl-carrier protein] → CO2 + acyl carrier protein + 3-oxo-cis-palm-9-eoyl-[acyl-carrier protein] in the cytosol. 3-oxoacyl-[acyl-carrier-protein] synthase (n-C16:1) (EC 2.3.1.41), no gene assigned.
- NADPH + H+ + 3-oxo-cis-palm-9-eoyl-[acyl-carrier protein] → (R)-3-hydroxy-cis-palm-9-eoyl-[acyl-carrier protein] + NADP+ in the cytosol. 3-oxoacyl-[acyl-carrier-protein] reductase (n-C16:1) (EC 1.1.1.100), no gene assigned.
- (R)-3-hydroxy-cis-palm-9-eoyl-[acyl-carrier protein] → H2O + trans-3-cis-9-palmitoleoyl-[acyl-carrier protein] in the cytosol. 3-hydroxyacyl-[acyl-carrier-protein] dehydratase (n-C16:1) (EC 4.2.1.61), no gene assigned.
- trans-3-cis-9-palmitoleoyl-[acyl-carrier protein] + H+ + NADH → NAD+ + cis-hexadec-9-enoyl-[acyl-carrier protein] (n-C16:1) in the cytosol. enoyl-[acyl-carrier-protein] reductase (NADH) (n-C16:1) (EC 1.3.1.9), no gene assigned.
- H+ + Malonyl-[acyl-carrier protein] + cis-hexadec-9-enoyl-[acyl-carrier protein] (n-C16:1) → acyl carrier protein + 3-oxo-cis-vacc-11-enoyl-[acyl-carrier protein] + CO2 in the cytosol. 3-oxoacyl-[acyl-carrier-protein] synthase (n-C18:1) (EC 2.3.1.179), no gene assigned.
- NADPH + H+ + 3-oxo-cis-vacc-11-enoyl-[acyl-carrier protein] → NADP+ + (R)-3-hydroxy-cis-vacc-11-enoyl-[acyl-carrier protein] in the cytosol. 3-oxoacyl-[acyl-carrier-protein] reductase (n-C18:1) (EC 1.1.1.100), no gene assigned.
- (R)-3-hydroxy-cis-vacc-11-enoyl-[acyl-carrier protein] → H2O + trans-3-cis-11-vacceoyl-[acyl-carrier protein] in the cytosol. 3-hydroxyacyl-[acyl-carrier-protein] dehydratase (n-C18:1) (EC 4.2.1.61), no gene assigned.
- H+ + NADH + trans-3-cis-11-vacceoyl-[acyl-carrier protein] → cis-octadec-11-enoyl-[acyl-carrier protein] (n-C18:1) + NAD+ in the cytosol. enoyl-[acyl-carrier-protein] reductase (NADH) (n-C18:1) (EC 1.3.1.9), no gene assigned.
- NADPH + H+ + trans-3-cis-11-vacceoyl-[acyl-carrier protein] → cis-octadec-11-enoyl-[acyl-carrier protein] (n-C18:1) + NADP+ in the cytosol. enoyl-[acyl-carrier-protein] reductase (NADPH) (n-C18:1) (EC 1.3.1.10), no gene assigned.
- acyl carrier protein + Hexadecanoate (n-C16:0) + ATP → Diphosphate + Palmitoyl-ACP (n-C16:0ACP) + AMP in the cytosol. acyl-[acyl-carrier-protein] synthetase (n-C16:0) (EC 6.2.1.20), no gene assigned.
- H2O + Palmitoyl-ACP (n-C16:0ACP) → acyl carrier protein + Hexadecanoate (n-C16:0) + H+ in the cytosol. fatty-acyl-ACP hydrolase (EC 3.1.2.14), no gene assigned.
- acyl carrier protein + ATP + Hexadecenoate (n-C16:1) → Diphosphate + cis-hexadec-9-enoyl-[acyl-carrier protein] (n-C16:1) + AMP in the cytosol. acyl-[acyl-carrier-protein] synthetase (n-C16:1), no gene assigned.
- H2O + cis-hexadec-9-enoyl-[acyl-carrier protein] (n-C16:1) → acyl carrier protein + H+ + Hexadecenoate (n-C16:1) in the cytosol. fatty-acyl-ACP hydrolase (EC 3.1.2.14), no gene assigned.
- acyl carrier protein + octadecenoate (n-C18:1) + ATP → Diphosphate + cis-octadec-11-enoyl-[acyl-carrier protein] (n-C18:1) + AMP in the cytosol. acyl-[acyl-carrier-protein] synthetase (n-C18:1), no gene assigned.
- acyl carrier protein + ATP + octadecanoate (n-C18:0) → Diphosphate + Octadecanoyl-ACP (n-C18:0ACP) + AMP in the cytosol. acyl-[acyl-carrier-protein] synthetase (n-C18:0) (EC 6.2.1.20), no gene assigned.
- acyl carrier protein + ATP + Dodecanoate (n-C12:0) → Diphosphate + Dodecanoyl-ACP (n-C12:0ACP) + AMP in the cytosol. acyl-[acyl-carrier-protein] synthetase (n-C12:0) (EC 6.2.1.), no gene assigned.
- H2O + Dodecanoyl-ACP (n-C12:0ACP) → acyl carrier protein + H+ + Dodecanoate (n-C12:0) in the cytosol. fatty-acyl-ACP hydrolase (EC 3.1.2.21), no gene assigned.
- acyl carrier protein + ATP + Decanoate (n-C10:0) → Diphosphate + Decanoyl-ACP (n-C10:0ACP) + AMP in the cytosol. acyl-[acyl-carrier-protein] synthetase (n-C10:0) (EC 6.2.1.20), no gene assigned.
- Decanoyl-ACP (n-C10:0ACP) + H2O → acyl carrier protein + H+ + Decanoate (n-C10:0) in the cytosol. fatty-acyl-ACP hydrolase (EC 3.1.2.21), no gene assigned.
- acyl carrier protein + ATP + octanoate (n-C8:0) → Diphosphate + Octanoyl-ACP (n-C8:0ACP) + AMP in the cytosol. acyl-[acyl-carrier-protein] synthetase (n-C8:0) (EC 6.2.1.), no gene assigned.
- H2O + Octanoyl-ACP (n-C8:0ACP) → acyl carrier protein + H+ + octanoate (n-C8:0) in the cytosol. fatty-acyl-ACP hydrolase (EC 3.1.2.21), no gene assigned.
- NADPH + H+ + trans-3-cis-9-palmitoleoyl-[acyl-carrier protein] → NADP+ + cis-hexadec-9-enoyl-[acyl-carrier protein] (n-C16:1) in the cytosol. enoyl-[acyl-carrier-protein] reductase (NADPH) (n-C16:1) (EC 1.3.1.10), no gene assigned.
- H2O + cis-tetradec-7-enoyl-[acyl-carrier protein] (n-C14:1) → acyl carrier protein + H+ + tetradecenoate (n-C14:1) in the cytosol. fatty-acyl-ACP hydrolase (EC 3.1.2.14), no gene assigned.
- NADPH + H+ + trans-Hexadec-2-enoyl-[acyl-carrier protein] → NADP+ + Palmitoyl-ACP (n-C16:0ACP) in the cytosol. enoyl-[acyl-carrier-protein] reductase (NADPH) (n-C16:0) (EC 1.3.1.10), no gene assigned.
- NADPH + H+ + trans-Tetradec-2-enoyl-[acyl-carrier protein] → Myristoyl-ACP (n-C14:0ACP) + NADP+ in the cytosol. enoyl-[acyl-carrier-protein] reductase (NADPH) (n-C14:0) (EC 2.3.1.86), no gene assigned.
- trans-Dodec-2-enoyl-[acyl-carrier protein] + NADPH + H+ → NADP+ + Dodecanoyl-ACP (n-C12:0ACP) in the cytosol. enoyl-[acyl-carrier-protein] reductase (NADPH) (n-C12:0) (EC 2.3.1.86), no gene assigned.
- NADPH + H+ + trans-Dec-2-enoyl-[acyl-carrier protein] → Decanoyl-ACP (n-C10:0ACP) + NADP+ in the cytosol. enoyl-[acyl-carrier-protein] reductase (NADPH) (n-C10:0) (EC 2.3.1.86), no gene assigned.
- trans-Dec-2-enoyl-[acyl-carrier protein] ⇌ cis-dec-3-enoyl-[acyl-carrier protein] (n-C10:1) in the cytosol. trans-2-decenoyl-ACP isomerase, no gene assigned.
- cis-dec-3-enoyl-[acyl-carrier protein] (n-C10:1) + H+ + Malonyl-[acyl-carrier protein] → acyl carrier protein + 3-oxo-cis-dodec-5-enoyl-[acyl-carrier protein] + CO2 in the cytosol. 3-oxoacyl-[acyl-carrier-protein] synthase (n-C12:1) (EC 2.3.1.41), no gene assigned.
- H+ + NADPH + 3-oxo-cis-dodec-5-enoyl-[acyl-carrier protein] → (R)-3-hydroxy-cis-dodec-5-enoyl-[acyl-carrier protein] + NADP+ in the cytosol. 3-oxoacyl-[acyl-carrier-protein] reductase (n-C12:1) (EC 1.1.1.100), no gene assigned.
- (R)-3-hydroxy-cis-dodec-5-enoyl-[acyl-carrier protein] → H2O + trans-3-cis-5-dodecenoyl-[acyl-carrier protein] in the cytosol. 3-hydroxyacyl-[acyl-carrier-protein] dehydratase (n-C12:1) (EC 4.2.1.61), no gene assigned.
- trans-3-cis-5-dodecenoyl-[acyl-carrier protein] + H+ + NADH → NAD+ + cis-dodec-5-enoyl-[acyl-carrier protein] (n-C12:1) in the cytosol. enoyl-[acyl-carrier-protein] reductase (NADH) (n-C12:1) (EC 1.3.1.9), no gene assigned.
- H+ + Malonyl-[acyl-carrier protein] + cis-dodec-5-enoyl-[acyl-carrier protein] (n-C12:1) → acyl carrier protein + 3-oxo-cis-myristol-7-eoyl-[acyl-carrier protein] + CO2 in the cytosol. 3-oxoacyl-[acyl-carrier-protein] synthase (n-C14:1) (EC 2.3.1.41), no gene assigned.
- NADPH + H+ + 3-oxo-cis-myristol-7-eoyl-[acyl-carrier protein] → NADP+ + (R)-3-hydroxy-cis-myristol-7-eoyl-[acyl-carrier protein] in the cytosol. 3-oxoacyl-[acyl-carrier-protein] reductase (n-C14:1) (EC 1.1.1.100), no gene assigned.
- (R)-3-hydroxy-cis-myristol-7-eoyl-[acyl-carrier protein] → H2O + trans-3-cis-7-myristoleoyl-[acyl-carrier protein] in the cytosol. 3-hydroxyacyl-[acyl-carrier-protein] dehydratase (n-C14:1) (EC 4.2.1.61), no gene assigned.
- trans-3-cis-7-myristoleoyl-[acyl-carrier protein] + H+ + NADH → cis-tetradec-7-enoyl-[acyl-carrier protein] (n-C14:1) + NAD+ in the cytosol. enoyl-[acyl-carrier-protein] reductase (NADH) (n-C14:1) (EC 1.3.1.9), no gene assigned.
- trans-3-cis-7-myristoleoyl-[acyl-carrier protein] + NADPH + H+ → cis-tetradec-7-enoyl-[acyl-carrier protein] (n-C14:1) + NADP+ in the cytosol. enoyl-[acyl-carrier-protein] reductase (NADPH) (n-C14:1) (EC 1.3.1.10), no gene assigned.
- trans-3-cis-5-dodecenoyl-[acyl-carrier protein] + H+ + NADPH → NADP+ + cis-dodec-5-enoyl-[acyl-carrier protein] (n-C12:1) in the cytosol. enoyl-[acyl-carrier-protein] reductase (NADPH) (n-C12:1) (EC 1.3.1.10), no gene assigned.
- trans-Oct-2-enoyl-[acyl-carrier protein] + NADPH + H+ → NADP+ + Octanoyl-ACP (n-C8:0ACP) in the cytosol. enoyl-[acyl-carrier-protein] reductase (NADPH) (n-C8:0) (EC 2.3.1.86), no gene assigned.
- NADPH + H+ + trans-Hex-2-enoyl-[acyl-carrier protein] → Hexanoyl-ACP (n-C6:0ACP) + NADP+ in the cytosol. enoyl-[acyl-carrier-protein] reductase (NADPH) (n-C6:0) (EC 2.3.1.86), no gene assigned.
- NADPH + H+ + But-2-enoyl-[acyl-carrier protein] → Butyryl-ACP (n-C4:0ACP) + NADP+ in the cytosol. enoyl-[acyl-carrier-protein] reductase (NADPH) (n-C4:0) (EC 2.3.1.86), no gene assigned.
- ATP + 2 D-Alanine → D-Alanyl-D-alanine + H+ + ADP + Phosphate in the cytosol. D-alanine-D-alanine ligase (reversible) (EC 6.3.2.4), no gene assigned.
- D-Alanyl-D-alanine + UDP-N-acetylmuramoyl-L-alanyl-D-gamma-glutamyl-meso-2,6-diaminopimelate + ATP → Phosphate + H+ + ADP + UDP-N-acetylmuramoyl-L-alanyl-D-glutamyl-meso-2,6-diaminopimeloyl-D-alanyl-D-alanine in the cytosol. UDP-N-acetylmuramoyl-L-alanyl-D-glutamyl-meso-2,6-diaminopimeloyl-D-alanyl-D-alanine synthetase (EC 6.3.2.10), no gene assigned.
- Undecaprenyl phosphate + UDP-N-acetylmuramoyl-L-alanyl-D-glutamyl-meso-2,6-diaminopimeloyl-D-alanyl-D-alanine → UMP + Undecaprenyl-diphospho-N-acetylmuramoyl-L-alanyl-D-glutamyl-meso-2,6-diaminopimeloyl-D-alanyl-D-alanine in the cytosol. phospho-N-acetylmuramoyl-pentapeptide-transferase (meso-2,6-diaminopimelate) (EC 2.7.8.13), no gene assigned.
- UDP-N-acetyl-D-glucosamine + Undecaprenyl-diphospho-N-acetylmuramoyl-L-alanyl-D-glutamyl-meso-2,6-diaminopimeloyl-D-alanyl-D-alanine → UDP + Undecaprenyl-diphospho-N-acetylmuramoyl-(N-acetylglucosamine)-L-ala-D-glu-meso-2,6-diaminopimeloyl-D-ala-D-ala + H+ in the cytosol. UDP-N-acetylglucosamine-N-acetylmuramyl-(pentapeptide)pyrophosphoryl-undecaprenol N-acetylglucosamine transferase (EC 2.4.1.227), no gene assigned.
- H+ [periplasm] + ATP [cytosol] + CoA [cytosol] + Decanoate (n-C10:0) [periplasm] → Diphosphate [cytosol] + H+ [cytosol] + Decanoyl-CoA (n-C10:0CoA) [cytosol] + AMP [cytosol]. fatty-acid-CoA ligase (decanoate transport via vectoral Co-A coupling), no gene assigned.
- H+ [periplasm] + ATP [cytosol] + Dodecanoate (n-C12:0) [periplasm] + CoA [cytosol] → Diphosphate [cytosol] + Dodecanoyl-CoA (n-C12:0CoA) [cytosol] + H+ [cytosol] + AMP [cytosol]. fatty-acid-CoA ligase (dodecanoate transport via vectoral Co-A coupling), no gene assigned.
- H+ [periplasm] + tetradecanoate (n-C14:0) [periplasm] + ATP [cytosol] + CoA [cytosol] → Diphosphate [cytosol] + Tetradecanoyl-CoA (n-C14:0CoA) [cytosol] + H+ [cytosol] + AMP [cytosol]. fatty-acid-CoA ligase (tetradecanoate transport via vectoral Co-A coupling), no gene assigned.
- H2O + Tetradecanoyl-CoA (n-C14:0CoA) → H+ + tetradecanoate (n-C14:0) + CoA in the cytosol. fatty-acid-CoA thioesterase (tetradecanoate) (EC 3.1.2.2), no gene assigned.
- H+ [periplasm] + ATP [cytosol] + CoA [cytosol] + tetradecenoate (n-C14:1) [periplasm] → Diphosphate [cytosol] + H+ [cytosol] + Tetradecenoyl-CoA (n-C14:1CoA) [cytosol] + AMP [cytosol]. fatty-acid-CoA ligase (tetradecenoate transport via vectoral Co-A coupling), no gene assigned.
- H+ [periplasm] + Hexadecanoate (n-C16:0) [periplasm] + ATP [cytosol] + CoA [cytosol] → Diphosphate [cytosol] + Palmitoyl-CoA (n-C16:0CoA) [cytosol] + H+ [cytosol] + AMP [cytosol]. fatty-acid-CoA ligase (hexadecanoate transport via vectoral Co-A coupling), no gene assigned.
- H2O + Palmitoyl-CoA (n-C16:0CoA) → Hexadecanoate (n-C16:0) + H+ + CoA in the cytosol. fatty-acid-CoA thioesterase (hexadecanoate) (EC 3.1.2.2, 3.1.2.22), no gene assigned.
- H+ [periplasm] + ATP [cytosol] + Hexadecenoate (n-C16:1) [periplasm] + CoA [cytosol] → Diphosphate [cytosol] + H+ [cytosol] + Hexadecenoyl-CoA (n-C16:1CoA) [cytosol] + AMP [cytosol]. fatty-acid-CoA ligase (hexadecenoate transport via vectoral Co-A coupling), no gene assigned.
- H2O + Hexadecenoyl-CoA (n-C16:1CoA) → H+ + Hexadecenoate (n-C16:1) + CoA in the cytosol. fatty-acid-CoA thioesterase (hexadecenoate), no gene assigned.
- H+ [periplasm] + octadecanoate (n-C18:0) [periplasm] + ATP [cytosol] + CoA [cytosol] → Diphosphate [cytosol] + H+ [cytosol] + Stearoyl-CoA (n-C18:0CoA) [cytosol] + AMP [cytosol]. fatty-acid-CoA ligase (octadecanoate transport via vectoral Co-A coupling), no gene assigned.
- H+ [periplasm] + octadecenoate (n-C18:1) [periplasm] + ATP [cytosol] + CoA [cytosol] → Diphosphate [cytosol] + Octadecenoyl-CoA (n-C18:1CoA) [cytosol] + H+ [cytosol] + AMP [cytosol]. fatty-acid-CoA ligase (octadecenoate transport via vectoral Co-A coupling), no gene assigned.
- H+ [periplasm] + Hexanoate (n-C6:0) [periplasm] + ATP [cytosol] + CoA [cytosol] → Diphosphate [cytosol] + Hexanoyl-CoA (n-C6:0CoA) [cytosol] + H+ [cytosol] + AMP [cytosol]. fatty-acid-CoA ligase (hexanoate transport via vectoral Co-A coupling), no gene assigned.
- H+ [periplasm] + octanoate (n-C8:0) [periplasm] + ATP [cytosol] + CoA [cytosol] → Diphosphate [cytosol] + Octanoyl-CoA (n-C8:0CoA) [cytosol] + H+ [cytosol] + AMP [cytosol]. fatty-acid-CoA ligase (octanoate transport via vectoral Co-A coupling), no gene assigned.
- Acetyl-CoA + D-Glucosamine 1-phosphate → H+ + CoA + N-Acetyl-D-glucosamine 1-phosphate in the cytosol. glucosamine-1-phosphate N-acetyltransferase (EC 2.3.1.157, 2.3.1.4), no gene assigned.
- UTP + H+ + N-Acetyl-D-glucosamine 1-phosphate → Diphosphate + UDP-N-acetyl-D-glucosamine in the cytosol. UDP-N-acetylglucosamine diphosphorylase (EC 2.7.7.23), no gene assigned.
- Undecaprenyl phosphate + UDP-N-acetyl-D-glucosamine → Undecaprenyl diphospho N-acetyl-glucosamine + UMP in the cytosol. UDP-N-acetylglucosamine:undecaprenylphosphate N-acetylglucosamine -1-phosphate transferase, no gene assigned.
- UDP-N-acetyl-D-glucosamine ⇌ UDP-N-acetyl-D-mannosamine in the cytosol. UDP-N-acetylglucosamine 2-epimerase (EC 5.1.3.14), no gene assigned.
- UDP-N-acetyl-D-mannosamine + H2O + 2 NAD+ → 3 H+ + UDP-N-acetyl-D-mannosaminouronate + 2 NADH in the cytosol. UDP-N-acetyl-D-mannosamine oxidoreductase (EC 1.1.1.336), no gene assigned.
- Phosphoenolpyruvate + UDP-N-acetyl-D-glucosamine → Phosphate + UDP-N-acetyl-3-O-(1-carboxyvinyl)-D-glucosamine in the cytosol. UDP-N-acetylglucosamine 1-carboxyvinyltransferase (EC 2.5.1.7), no gene assigned.
- NADPH + H+ + UDP-N-acetyl-3-O-(1-carboxyvinyl)-D-glucosamine → NADP+ + UDP-N-acetylmuramate in the cytosol. UDP-N-acetylenolpyruvoylglucosamine reductase (EC 1.3.1.98), no gene assigned.
- ATP + UDP-N-acetylmuramate + L-Alanine → Phosphate + UDP-N-acetylmuramoyl-L-alanine + H+ + ADP in the cytosol. UDP-N-acetylmuramoyl-L-alanine synthetase (EC 6.3.2.8), no gene assigned.
- D-Glutamate + UDP-N-acetylmuramoyl-L-alanine + ATP → UDP-N-acetylmuramoyl-L-alanyl-D-glutamate + Phosphate + H+ + ADP in the cytosol. UDP-N-acetylmuramoyl-L-alanyl-D-glutamate synthetase (EC 6.3.2.9), no gene assigned.
- UDP-N-acetylmuramoyl-L-alanyl-D-glutamate + meso-2,6-Diaminoheptanedioate + ATP → UDP-N-acetylmuramoyl-L-alanyl-D-gamma-glutamyl-meso-2,6-diaminopimelate + H+ + ADP + Phosphate in the cytosol. UDP-N-acetylmuramoyl-L-alanyl-D-glutamyl-meso-2,6-diaminopimelate synthetase (EC 6.3.2.13), no gene assigned.
- dTTP + H+ + D-Glucose 1-phosphate → Diphosphate + dTDPglucose in the cytosol. glucose-1-phosphate thymidylyltransferase (EC 2.7.7.24), no gene assigned.
- dTDPglucose → H2O + dTDP-4-dehydro-6-deoxy-D-glucose in the cytosol. dTDPglucose 4,6-dehydratase (EC 4.2.1.46), no gene assigned.
- dTDP-4-dehydro-6-deoxy-D-glucose ⇌ dTDP-4-dehydro-6-deoxy-L-mannose in the cytosol. dTDP-4-dehydrorhamnose 3,5-epimerase (EC 5.1.3.13), no gene assigned.
- UTP + H+ + D-Glucose 1-phosphate ⇌ Diphosphate + UDPglucose in the cytosol. UTP-glucose-1-phosphate uridylyltransferase (irreversible) (EC 2.7.7.64, 2.7.7.9), no gene assigned.
- H2O + UDPglucose + 2 NAD+ → UDP-D-glucuronate + 3 H+ + 2 NADH in the cytosol. UDPglucose 6-dehydrogenase (EC 1.1.1.22), no gene assigned.
- D-Fructose 6-phosphate + L-Glutamine → L-Glutamate + D-Glucosamine 6-phosphate in the cytosol. glutamine-fructose-6-phosphate transaminase (EC 2.6.1.16), no gene assigned.
- D-Glucosamine 1-phosphate ⇌ D-Glucosamine 6-phosphate in the cytosol. phosphoglucosamine mutase (EC 5.4.2.10), no gene assigned.
- D-Glutamate ⇌ L-Glutamate in the cytosol. glutamate racemase (EC 5.1.1.3), no gene assigned.
- H+ + D-Mannose 1-phosphate + GDP → GDP-D-mannose + Phosphate in the cytosol. mannose-1-phosphate guanylyltransferase (GDP) (EC 2.7.7.22), no gene assigned.
- GDP-D-mannose → H2O + GDP-4-dehydro-6-deoxy-D-mannose in the cytosol. GDP-D-mannose dehydratase (EC 4.2.1.47), no gene assigned.
- GDP-4-dehydro-6-deoxy-D-mannose → GDP-4-oxo-L-fucose in the cytosol. GDP-4-dehydro-6-deoxy-D-mannose epimerase (EC 5), no gene assigned.
- NADPH + H+ + GDP-4-oxo-L-fucose → GDP-L-fucose + NADP+ in the cytosol. GDP-4-oxo-L-fucose reductase (EC 1.1.1.271), no gene assigned.
- D-Glutamate + ATP → Poly-gamma-D-glutamate + ADP + Phosphate in the cytosol. Poly glutamate synthesis Reaction, no gene assigned.
- H2O + Undecaprenyl diphosphate → Undecaprenyl phosphate + H+ + Phosphate in the cytosol. undecaprenyl-diphosphatase, no gene assigned.
- Undecaprenyl diphosphate + H2O → H+ + Phosphate + Undecaprenyl phosphate in the periplasm. undecaprenyl-diphosphatase (periplasm), no gene assigned.

Subsystem: Cell Envelope Biosynthesis